One subsystem of AGORA2 Escherichia coli STEC DG131 3, a genome-scale metabolic model of Escherichia coli STEC DG131 3, version 2.01: 16 reactions and 9 genes.

1. 1-deoxy-D-xylulose 5-phosphate synthase, EC 4.1.3.37
   Glyceraldehyde 3-phosphate + H+ + Pyruvate -> CO2 + 1-deoxy-D-xylulose 5-phosphate  (cytosol)
   Genes: 754086.3.988.peg
   MetaNetX MNXR55306

2. 1-deoxy-D-xylulose reductoisomerase, reversible, EC 1.1.1.267
   1-deoxy-D-xylulose 5-phosphate + H+ + NADPH <-> 2-C-methyl-D-erythritol 4-phosphate + NADP+  (cytosol)
   Genes: BD81_RS03465
   MetaNetX MNXR1818

3. 2-C-methyl-D-erythritol 4-phosphate cytidylyltransferase, EC 2.7.7.60
   2-C-methyl-D-erythritol 4-phosphate + CTP + H+ -> 4-(cytidine 5-diphospho)-2-C-methyl-D-erythritol + Diphosphate  (cytosol)
   Genes: BD81_RS19205
   MetaNetX MNXR69431

4. 4-(cytidine 5-diphospho)-2-C-methyl-D-erythritol kinase, EC 2.7.1.148
   4-(cytidine 5-diphospho)-2-C-methyl-D-erythritol + ATP -> 2-phospho-4-(cytidine 5-diphospho)-2-C-methyl-D-erythritol + ADP + H+  (cytosol)
   Genes: BD81_RS10350
   MetaNetX MNXR1102

5. 2-C-methyl-D-erythritol 2,4-cyclodiphosphate synthase, EC 4.6.1.12
   2-phospho-4-(cytidine 5-diphospho)-2-C-methyl-D-erythritol -> 2-C-methyl-D-erythritol 2,4-cyclodiphosphate + CMP  (cytosol)
   Genes: BD81_RS19200
   MetaNetX MNXR3474

6. 2C-methyl-D-erythritol 2,4 cyclodiphosphate dehydratase, EC 1.17.7.1
   2-C-methyl-D-erythritol 2,4-cyclodiphosphate + NADH -> 1-hydroxy-2-methyl-2-(E)-butenyl 4-diphosphate + H2O + NAD+  (cytosol)
   Genes: BD81_RS18080
   MetaNetX MNXR55700

7. 1-hydroxy-2-methyl-2-(E)-butenyl 4-diphosphate reductase (dmpp), EC 1.17.1.2
   1-hydroxy-2-methyl-2-(E)-butenyl 4-diphosphate + H+ + NADH -> Dimethylallyl diphosphate + H2O + NAD+  (cytosol)
   Genes: BD81_RS02730
   MetaNetX MNXR68731

8. 4-hydroxy-3-methylbut-2-enyl diphosphate reductase (NADP), reversible, EC 1.17.1.2
   1-hydroxy-2-methyl-2-(E)-butenyl 4-diphosphate + H+ + NADPH <-> Dimethylallyl diphosphate + H2O + NADP+  (cytosol)
   Genes: BD81_RS02730
   MetaNetX MNXR71767

9. 1-hydroxy-2-methyl-2-(E)-butenyl 4-diphosphate reductase (ipdp), EC 1.17.1.2
   1-hydroxy-2-methyl-2-(E)-butenyl 4-diphosphate + H+ + NADH -> H2O + Isopentenyl diphosphate + NAD+  (cytosol)
   Genes: BD81_RS02730
   MetaNetX MNXR55660

10. geranylgeranyltranstransferase, EC 2.5.1.81
   2-trans,6-trans,10-trans-geranylgeranyl diphosphate(3-) + Isopentenyl diphosphate -> all-trans-Pentaprenyl diphosphate + Diphosphate  (cytosol)
   Genes: BD81_RS21675
   MetaNetX MNXR71442

11. trans-pentaprenyltranstransferase, EC 2.5.1.90
   Isopentenyl diphosphate + all-trans-Pentaprenyl diphosphate -> all-trans-Hexaprenyl diphosphate + Diphosphate  (cytosol)
   Genes: BD81_RS21675
   MetaNetX MNXR74519

12. trans-hexaprenyltranstransferase, EC 2.5.1.30
   all-trans-Hexaprenyl diphosphate + Isopentenyl diphosphate -> all-trans-Heptaprenyl diphosphate + Diphosphate  (cytosol)
   Genes: BD81_RS21675
   MetaNetX MNXR69238

13. all-trans-Heptaprenyltransferase, EC 2.5.1.90
   all-trans-Heptaprenyl diphosphate + Isopentenyl diphosphate -> all-trans-Octaprenyl diphosphate + Diphosphate  (cytosol)
   Genes: BD81_RS21675
   MetaNetX MNXR74518

14. prenyl transferase, EC 2.5.1.30
   Farnesyl diphosphate + 4 Isopentenyl diphosphate -> all-trans-Heptaprenyl diphosphate + 4 Diphosphate  (cytosol)

15. isopentenyl-diphosphateNAD(P)+ oxidoreductase, EC 1.17.1.2
   1-hydroxy-2-methyl-2-(E)-butenyl 4-diphosphate + H+ + NADPH -> H2O + Isopentenyl diphosphate + NADP+  (cytosol)
   Genes: BD81_RS02730
   MetaNetX MNXR57060

16. solanesyl-diphosphate:4-hydroxybenzoate nonaprenyltransferase
   4-hydroxybenzoate + all-trans-Nonaprenyl diphosphate; solanesyl diphosphate <-> Nonaprenyl-4-hydroxybenzoate + Diphosphate  (cytosol)
   Genes: BD81_RS26345

Genes: BD81_RS10350, BD81_RS02730, BD81_RS03465, 754086.3.988.peg, BD81_RS21675, BD81_RS18080, BD81_RS19200, BD81_RS19205, BD81_RS26345

Subsystem: Terpenoid backbone biosynthesis